One subsystem of AGORA2 Escherichia coli M605, a genome-scale metabolic model of Escherichia coli M605, version 2.01: 13 reactions and 11 genes.

1. ATP:Pantothenate 4-Phosphotransferase, EC 2.7.1.33
   ATP + pantetheine <-> ADP + H+ + Pantetheine 4-phosphate  (cytosol)
   Genes: 656417.3.4892_7.peg

2. Phosphopantetheine Adenylyltransferase (Ec 2.7.7.3)
   ATP + H+ + Pantetheine 4-phosphate -> Dephospho-CoA + Diphosphate  (cytosol)
   Genes: 656417.3.4507_15.peg

3. Dephospho Coenzyme A Kinase, EC 2.7.1.24
   ATP + Dephospho-CoA -> ADP + CoA + H+  (cytosol)
   Genes: 656417.3.168_12.peg

4. 2 dehydropantoate formaldehyde lyase 3 methyl 2 oxobutanoate forming
   2-Dehydropantoate <-> 3-methyl-2-oxobutanoate + formaldehyde  (cytosol)
   Genes: ECIG_RS03665

5. 3-methyl-2-oxobutanoate hydroxymethyltransferase, EC 2.1.2.11
   3-methyl-2-oxobutanoate + H2O + 5,10-Methylenetetrahydrofolate -> 2-Dehydropantoate + 5,6,7,8-Tetrahydrofolate  (cytosol)
   Genes: 656417.3.230.peg

6. 2-dehydropantoate 2-reductase, EC 1.1.1.169
   2-Dehydropantoate + H+ + NADPH -> NADP+ + (R)-Pantoate  (cytosol)
   Genes: 656417.3.559.peg

7. pantothenate synthase, EC 6.3.2.1
   beta-alanine + ATP + (R)-Pantoate -> AMP + H+ + (R)-Pantothenate + Diphosphate  (cytosol)
   Genes: 656417.3.229.peg

8. Pantothenate Kinase, EC 2.7.1.33
   ATP + (R)-Pantothenate -> D-4-Phosphopantothenate + ADP + H+  (cytosol)
   Genes: 656417.3.4892_7.peg

9. Phosphopantothenate-Cysteine Ligase, EC 6.3.2.-, 6.3.2.5
   D-4-Phosphopantothenate + ATP + L-cysteine -> N-((R)-4-Phosphopantothenoyl)-L-cysteine + AMP + H+ + Diphosphate  (cytosol)
   Genes: ECIG_RS05605

10. Phosphopantothenoylcysteine Decarboxylase, EC 4.1.1.36
   N-((R)-4-Phosphopantothenoyl)-L-cysteine + H+ -> CO2 + Pantetheine 4-phosphate  (cytosol)
   Genes: 656417.3.4512.peg

11. (R)-4-Phosphopantothenate:L-Cysteine Ligase Ec:6.3.2.5
   D-4-Phosphopantothenate + CTP + L-cysteine -> N-((R)-4-Phosphopantothenoyl)-L-cysteine + CMP + H+ + Diphosphate  (cytosol)
   Genes: 656417.3.4512.peg

12. acyl-carrier protein synthase, EC 2.7.8.7
   apoprotein + CoA -> acyl carrier protein + H+ + adenosine 3,5-bismonophosphate(4-)  (cytosol)
   Genes: ECIG_RS10980

13. [acyl-carrier-protein] phosphodiesterase, EC 3.1.4.14
   acyl carrier protein + H2O -> apoprotein + H+ + Pantetheine 4-phosphate  (cytosol)
   Genes: ECIG_RS23120

Subsystem: CoA synthesis